# Cardiolipin Biosynthesis CL(i-12:0/18:0/18:2(9Z,11Z)/19:0) (SMP0239896)

Organism: Homo sapiens
Category: Metabolite Pathway / Metabolic

## Description
Cardiolipin (CL) is an important component of the inner mitochondrial membrane where it constitutes about 20% of the total lipid composition. It is essential for the optimal function of numerous enzymes that are involved in mitochondrial energy metabolism (Wikipedia). Cardiolipin biosynthesis occurs mainly in the mitochondria, but there also exists an alternative synthesis route for CDP-diacylglycerol that takes place in the endoplasmic reticulum. This second route may supplement this pathway. All membrane-localized enzymes are coloured dark green in the image. First, dihydroxyacetone phosphate (or glycerone phosphate) from glycolysis is used by the cytosolic enzyme glycerol-3-phosphate dehydrogenase [NAD(+)] to synthesize sn-glycerol 3-phosphate. Second, the mitochondrial outer membrane enzyme glycerol-3-phosphate acyltransferase esterifies an acyl-group to the sn-1 position of sn-glycerol 3-phosphate to form 1-acyl-sn-glycerol 3-phosphate (lysophosphatidic acid or LPA). Third, the enzyme 1-acyl-sn-glycerol-3-phosphate acyltransferase converts LPA into phosphatidic acid (PA or 1,2-diacyl-sn-glycerol 3-phosphate) by esterifying an acyl-group to the sn-2 position of the glycerol backbone. PA is then transferred to the inner mitochondrial membrane to continue cardiolipin synthesis. Fourth, magnesium-dependent phosphatidate cytidylyltransferase catalyzes the conversion of PA into CDP-diacylglycerol. Fifth, CDP-diacylglycerol--glycerol-3-phosphate 3-phosphatidyltransferase synthesizes phosphatidylglycerophosphate (PGP). Sixth, phosphatidylglycerophosphatase and protein-tyrosine phosphatase dephosphorylates PGP to form phosphatidylglycerol (PG). Last, cardiolipin synthase catalyzes the synthesis of cardiolipin by transferring a phosphatidyl group from a second CDP-diacylglycerol to PG. It requires a divalent metal cation cofactor.

## Reactions among these elements
1. Dihydroxyacetone phosphate + NADH => Glycerol 3-phosphate + NAD; catalysed by Glycerol-3-phosphate dehydrogenase [NAD(+)], cytoplasmic (GPD1)
2. Isododecanoyl-CoA + Glycerol 3-phosphate => Coenzyme A + LysoPA(i-12:0/0:0); catalysed by Glycerol-3-phosphate acyltransferase (GPAM)

## Proteins
Glycerol-3-phosphate dehydrogenase [NAD(+)], cytoplasmic (GPD1, P21695); 1-Acyl-sn-glycerol-3-phosphate acyltransferase epsilon (AGPAT5, Q9NUQ2); Phosphatidate cytidylyltransferase 2 (CDS2, O95674); CDP-diacylglycerol--glycerol-3-phosphate 3-phosphatidyltransferase, mitochondrial (PGS1, Q32NB8); Phosphatidylglycerophosphatase and protein-tyrosine phosphatase 1 (PTPMT1, Q8WUK0); Cardiolipin synthase (CRLS1, Q9UJA2); Glycerol-3-phosphate acyltransferase

## Genes in the diagram
GPAM

## Metabolites
Coenzyme A; Cytidine monophosphate; Cytidine triphosphate; Dihydroxyacetone phosphate; Glycerol 3-phosphate; Hydrogen Ion; Isododecanoyl-CoA; LysoPA(i-12:0/0:0); NAD; NADH; PG(16:0/16:0); Phosphate; Pyrophosphate; Stearoyl-CoA; Water

## References
PMID 16678169, PMID 21173190, PMID 22409430, PMID 18238778, PMID 16460752, PMID 24549054, PMID 7772607, PMID 14702039, PMID 17974005